# Cardiolipin Biosynthesis CL(i-13:0/20:0/23:0/i-24:0) (SMP0246210, PW247970)

Organism: Homo sapiens
Category: Metabolite Pathway / Metabolic

## Description
Cardiolipin (CL) is an important component of the inner mitochondrial membrane where it constitutes about 20% of the total lipid composition. It is essential for the optimal function of numerous enzymes that are involved in mitochondrial energy metabolism (Wikipedia). Cardiolipin biosynthesis occurs mainly in the mitochondria, but there also exists an alternative synthesis route for CDP-diacylglycerol that takes place in the endoplasmic reticulum. This second route may supplement this pathway. All membrane-localized enzymes are coloured dark green in the image. First, dihydroxyacetone phosphate (or glycerone phosphate) from glycolysis is used by the cytosolic enzyme glycerol-3-phosphate dehydrogenase [NAD(+)] to synthesize sn-glycerol 3-phosphate. Second, the mitochondrial outer membrane enzyme glycerol-3-phosphate acyltransferase esterifies an acyl-group to the sn-1 position of sn-glycerol 3-phosphate to form 1-acyl-sn-glycerol 3-phosphate (lysophosphatidic acid or LPA). Third, the enzyme 1-acyl-sn-glycerol-3-phosphate acyltransferase converts LPA into phosphatidic acid (PA or 1,2-diacyl-sn-glycerol 3-phosphate) by esterifying an acyl-group to the sn-2 position of the glycerol backbone. PA is then transferred to the inner mitochondrial membrane to continue cardiolipin synthesis. Fourth, magnesium-dependent phosphatidate cytidylyltransferase catalyzes the conversion of PA into CDP-diacylglycerol. Fifth, CDP-diacylglycerol--glycerol-3-phosphate 3-phosphatidyltransferase synthesizes phosphatidylglycerophosphate (PGP). Sixth, phosphatidylglycerophosphatase and protein-tyrosine phosphatase dephosphorylates PGP to form phosphatidylglycerol (PG). Last, cardiolipin synthase catalyzes the synthesis of cardiolipin by transferring a phosphatidyl group from a second CDP-diacylglycerol to PG. It requires a divalent metal cation cofactor.

## Reactions among these elements
1. Dihydroxyacetone phosphate + NADH => Glycerol 3-phosphate + NAD; enzyme: Glycerol-3-phosphate dehydrogenase [NAD(+)], cytoplasmic (GPD1)
2. Isotridecanoyl-CoA + Glycerol 3-phosphate => Coenzyme A + LysoPA(i-13:0/0:0); enzyme: Glycerol-3-phosphate acyltransferase (GPAM)

## Proteins
Glycerol-3-phosphate dehydrogenase [NAD(+)], cytoplasmic (GPD1, P21695); 1-Acyl-sn-glycerol-3-phosphate acyltransferase epsilon (AGPAT5, Q9NUQ2); Phosphatidate cytidylyltransferase 2 (CDS2, O95674); CDP-diacylglycerol--glycerol-3-phosphate 3-phosphatidyltransferase, mitochondrial (PGS1, Q32NB8); Phosphatidylglycerophosphatase and protein-tyrosine phosphatase 1 (PTPMT1, Q8WUK0); Cardiolipin synthase (CRLS1, Q9UJA2); Glycerol-3-phosphate acyltransferase

## Genes in the diagram
GPAM

## Metabolites
Coenzyme A; Cytidine monophosphate; Cytidine triphosphate; Dihydroxyacetone phosphate; Eicosanoyl-CoA; Glycerol 3-phosphate; Hydrogen Ion; Isotridecanoyl-CoA; LysoPA(i-13:0/0:0); NAD; NADH; PG(16:0/16:0); Phosphate; Pyrophosphate; Water

## References
PMID 16678169, PMID 21173190, PMID 22409430, PMID 16460752, PMID 24549054, PMID 7772607, PMID 14702039, PMID 17974005